UDP-D-xylose and UDP-D-glucuronate biosynthesis in an organism or community that the file does not name
Subsystem of ViNE_precursor (diCenzo-GC/ViNE_Reconstruction), a genome-scale metabolic model of an organism or community that the file does not name. It holds 21 reactions and 56 genes.

reaction | equation | compartment | EC | gene rule | PMID
Leave_UGD-RXN_C: UDP-glucose 6-dehydrogenase | Leave_WATER + Leave_UDP-GLUCOSE + 2 Leave_NAD → 3 Leave_PROTON + 2 Leave_NADH + Leave_UDP-GLUCURONATE | C | - | Leave_MtrunA17Chr4g0061311 or Leave_MtrunA17Chr7g0218701 or Leave_MtrunA17Chr4g0043081 | -
Leave_UDP-GLUCURONATE-DECARBOXYLASE-RXN_C: UDP-glucuronate decarboxylase | Leave_PROTON + Leave_UDP-GLUCURONATE → Leave_CARBON-DIOXIDE + Leave_UDP-D-XYLOSE | C | - | Leave_MtrunA17Chr3g0145881 or Leave_MtrunA17Chr4g0067461 or Leave_MtrunA17Chr4g0023721 or Leave_MtrunA17Chr4g0031131 or Leave_MtrunA17Chr2g0327981 | -
Leave_UGD-RXN_G: UDP-glucose 6-dehydrogenase | Leave_UDP-GLUCOSE + Leave_WATER + 2 Leave_NAD → 3 Leave_PROTON + 2 Leave_NADH + Leave_UDP-GLUCURONATE | G | - | Leave_MtrunA17Chr4g0061311 or Leave_MtrunA17Chr4g0043081 | -
Root_UGD-RXN_C: UDP-glucose 6-dehydrogenase | Root_WATER + Root_UDP-GLUCOSE + 2 Root_NAD → 3 Root_PROTON + 2 Root_NADH + Root_UDP-GLUCURONATE | C | - | Root_MtrunA17Chr4g0061311 or Root_MtrunA17Chr7g0218701 or Root_MtrunA17Chr4g0043081 | -
Root_UDP-GLUCURONATE-DECARBOXYLASE-RXN_C: UDP-glucuronate decarboxylase | Root_PROTON + Root_UDP-GLUCURONATE → Root_CARBON-DIOXIDE + Root_UDP-D-XYLOSE | C | - | Root_MtrunA17Chr3g0145881 or Root_MtrunA17Chr4g0067461 or Root_MtrunA17Chr4g0023721 or Root_MtrunA17Chr4g0031131 or Root_MtrunA17Chr2g0327981 | -
Root_UGD-RXN_G: UDP-glucose 6-dehydrogenase | Root_UDP-GLUCOSE + Root_WATER + 2 Root_NAD → 3 Root_PROTON + 2 Root_NADH + Root_UDP-GLUCURONATE | G | - | Root_MtrunA17Chr4g0061311 or Root_MtrunA17Chr4g0043081 | -
NoduleI_UGD-RXN_C: UDP-glucose 6-dehydrogenase | NoduleI_WATER + NoduleI_UDP-GLUCOSE + 2 NoduleI_NAD → 3 NoduleI_PROTON + 2 NoduleI_NADH + NoduleI_UDP-GLUCURONATE | C | - | NoduleI_MtrunA17Chr4g0061311 or NoduleI_MtrunA17Chr7g0218701 or NoduleI_MtrunA17Chr4g0043081 | -
NoduleI_UDP-GLUCURONATE-DECARBOXYLASE-RXN_C: UDP-glucuronate decarboxylase | NoduleI_PROTON + NoduleI_UDP-GLUCURONATE → NoduleI_CARBON-DIOXIDE + NoduleI_UDP-D-XYLOSE | C | - | NoduleI_MtrunA17Chr3g0145881 or NoduleI_MtrunA17Chr4g0067461 or NoduleI_MtrunA17Chr4g0023721 or NoduleI_MtrunA17Chr4g0031131 or NoduleI_MtrunA17Chr2g0327981 | -
NoduleI_UGD-RXN_G: UDP-glucose 6-dehydrogenase | NoduleI_UDP-GLUCOSE + NoduleI_WATER + 2 NoduleI_NAD → 3 NoduleI_PROTON + 2 NoduleI_NADH + NoduleI_UDP-GLUCURONATE | G | - | NoduleI_MtrunA17Chr4g0061311 or NoduleI_MtrunA17Chr4g0043081 | -
NoduleIId_UGD-RXN_C: UDP-glucose 6-dehydrogenase | NoduleIId_WATER + NoduleIId_UDP-GLUCOSE + 2 NoduleIId_NAD → 3 NoduleIId_PROTON + 2 NoduleIId_NADH + NoduleIId_UDP-GLUCURONATE | C | - | NoduleIId_MtrunA17Chr4g0061311 or NoduleIId_MtrunA17Chr7g0218701 or NoduleIId_MtrunA17Chr4g0043081 | -
NoduleIId_UDP-GLUCURONATE-DECARBOXYLASE-RXN_C: UDP-glucuronate decarboxylase | NoduleIId_PROTON + NoduleIId_UDP-GLUCURONATE → NoduleIId_CARBON-DIOXIDE + NoduleIId_UDP-D-XYLOSE | C | - | NoduleIId_MtrunA17Chr3g0145881 or NoduleIId_MtrunA17Chr4g0067461 or NoduleIId_MtrunA17Chr4g0023721 or NoduleIId_MtrunA17Chr4g0031131 or NoduleIId_MtrunA17Chr2g0327981 | -
NoduleIId_UGD-RXN_G: UDP-glucose 6-dehydrogenase | NoduleIId_UDP-GLUCOSE + NoduleIId_WATER + 2 NoduleIId_NAD → 3 NoduleIId_PROTON + 2 NoduleIId_NADH + NoduleIId_UDP-GLUCURONATE | G | - | NoduleIId_MtrunA17Chr4g0061311 or NoduleIId_MtrunA17Chr4g0043081 | -
NoduleIIp_UGD-RXN_C: UDP-glucose 6-dehydrogenase | NoduleIIp_WATER + NoduleIIp_UDP-GLUCOSE + 2 NoduleIIp_NAD → 3 NoduleIIp_PROTON + 2 NoduleIIp_NADH + NoduleIIp_UDP-GLUCURONATE | C | - | NoduleIIp_MtrunA17Chr4g0061311 or NoduleIIp_MtrunA17Chr7g0218701 or NoduleIIp_MtrunA17Chr4g0043081 | -
NoduleIIp_UDP-GLUCURONATE-DECARBOXYLASE-RXN_C: UDP-glucuronate decarboxylase | NoduleIIp_PROTON + NoduleIIp_UDP-GLUCURONATE → NoduleIIp_CARBON-DIOXIDE + NoduleIIp_UDP-D-XYLOSE | C | - | NoduleIIp_MtrunA17Chr3g0145881 or NoduleIIp_MtrunA17Chr4g0067461 or NoduleIIp_MtrunA17Chr4g0023721 or NoduleIIp_MtrunA17Chr4g0031131 or NoduleIIp_MtrunA17Chr2g0327981 | -
NoduleIIp_UGD-RXN_G: UDP-glucose 6-dehydrogenase | NoduleIIp_UDP-GLUCOSE + NoduleIIp_WATER + 2 NoduleIIp_NAD → 3 NoduleIIp_PROTON + 2 NoduleIIp_NADH + NoduleIIp_UDP-GLUCURONATE | G | - | NoduleIIp_MtrunA17Chr4g0061311 or NoduleIIp_MtrunA17Chr4g0043081 | -
NoduleIZ_UGD-RXN_C: UDP-glucose 6-dehydrogenase | NoduleIZ_WATER + NoduleIZ_UDP-GLUCOSE + 2 NoduleIZ_NAD → 3 NoduleIZ_PROTON + 2 NoduleIZ_NADH + NoduleIZ_UDP-GLUCURONATE | C | - | NoduleIZ_MtrunA17Chr4g0061311 or NoduleIZ_MtrunA17Chr7g0218701 or NoduleIZ_MtrunA17Chr4g0043081 | -
NoduleIZ_UDP-GLUCURONATE-DECARBOXYLASE-RXN_C: UDP-glucuronate decarboxylase | NoduleIZ_PROTON + NoduleIZ_UDP-GLUCURONATE → NoduleIZ_CARBON-DIOXIDE + NoduleIZ_UDP-D-XYLOSE | C | - | NoduleIZ_MtrunA17Chr3g0145881 or NoduleIZ_MtrunA17Chr4g0067461 or NoduleIZ_MtrunA17Chr4g0023721 or NoduleIZ_MtrunA17Chr4g0031131 or NoduleIZ_MtrunA17Chr2g0327981 | -
NoduleIZ_UGD-RXN_G: UDP-glucose 6-dehydrogenase | NoduleIZ_UDP-GLUCOSE + NoduleIZ_WATER + 2 NoduleIZ_NAD → 3 NoduleIZ_PROTON + 2 NoduleIZ_NADH + NoduleIZ_UDP-GLUCURONATE | G | - | NoduleIZ_MtrunA17Chr4g0061311 or NoduleIZ_MtrunA17Chr4g0043081 | -
NoduleIII_UGD-RXN_C: UDP-glucose 6-dehydrogenase | NoduleIII_WATER + NoduleIII_UDP-GLUCOSE + 2 NoduleIII_NAD → 3 NoduleIII_PROTON + 2 NoduleIII_NADH + NoduleIII_UDP-GLUCURONATE | C | - | NoduleIII_MtrunA17Chr4g0061311 or NoduleIII_MtrunA17Chr7g0218701 or NoduleIII_MtrunA17Chr4g0043081 | -
NoduleIII_UDP-GLUCURONATE-DECARBOXYLASE-RXN_C: UDP-glucuronate decarboxylase | NoduleIII_PROTON + NoduleIII_UDP-GLUCURONATE → NoduleIII_CARBON-DIOXIDE + NoduleIII_UDP-D-XYLOSE | C | - | NoduleIII_MtrunA17Chr3g0145881 or NoduleIII_MtrunA17Chr4g0067461 or NoduleIII_MtrunA17Chr4g0023721 or NoduleIII_MtrunA17Chr4g0031131 or NoduleIII_MtrunA17Chr2g0327981 | -
NoduleIII_UGD-RXN_G: UDP-glucose 6-dehydrogenase | NoduleIII_UDP-GLUCOSE + NoduleIII_WATER + 2 NoduleIII_NAD → 3 NoduleIII_PROTON + 2 NoduleIII_NADH + NoduleIII_UDP-GLUCURONATE | G | - | NoduleIII_MtrunA17Chr4g0061311 or NoduleIII_MtrunA17Chr4g0043081 | -

Genes: Leave_MtrunA17Chr3g0145881, Leave_MtrunA17Chr4g0067461, Leave_MtrunA17Chr4g0023721, Leave_MtrunA17Chr4g0031131, Leave_MtrunA17Chr2g0327981, Leave_MtrunA17Chr4g0061311, Leave_MtrunA17Chr7g0218701, Leave_MtrunA17Chr4g0043081, Root_MtrunA17Chr3g0145881, Root_MtrunA17Chr4g0067461, Root_MtrunA17Chr4g0023721, Root_MtrunA17Chr4g0031131, Root_MtrunA17Chr2g0327981, Root_MtrunA17Chr4g0061311, Root_MtrunA17Chr7g0218701, Root_MtrunA17Chr4g0043081, NoduleI_MtrunA17Chr3g0145881, NoduleI_MtrunA17Chr4g0067461, NoduleI_MtrunA17Chr4g0023721, NoduleI_MtrunA17Chr4g0031131, NoduleI_MtrunA17Chr2g0327981, NoduleI_MtrunA17Chr4g0061311, NoduleI_MtrunA17Chr7g0218701, NoduleI_MtrunA17Chr4g0043081, NoduleIId_MtrunA17Chr3g0145881, NoduleIId_MtrunA17Chr4g0067461, NoduleIId_MtrunA17Chr4g0023721, NoduleIId_MtrunA17Chr4g0031131, NoduleIId_MtrunA17Chr2g0327981, NoduleIId_MtrunA17Chr4g0061311, NoduleIId_MtrunA17Chr7g0218701, NoduleIId_MtrunA17Chr4g0043081, NoduleIIp_MtrunA17Chr3g0145881, NoduleIIp_MtrunA17Chr4g0067461, NoduleIIp_MtrunA17Chr4g0023721, NoduleIIp_MtrunA17Chr4g0031131, NoduleIIp_MtrunA17Chr2g0327981, NoduleIIp_MtrunA17Chr4g0061311, NoduleIIp_MtrunA17Chr7g0218701, NoduleIIp_MtrunA17Chr4g0043081, NoduleIZ_MtrunA17Chr3g0145881, NoduleIZ_MtrunA17Chr4g0067461, NoduleIZ_MtrunA17Chr4g0023721, NoduleIZ_MtrunA17Chr4g0031131, NoduleIZ_MtrunA17Chr2g0327981, NoduleIZ_MtrunA17Chr4g0061311, NoduleIZ_MtrunA17Chr7g0218701, NoduleIZ_MtrunA17Chr4g0043081, NoduleIII_MtrunA17Chr3g0145881, NoduleIII_MtrunA17Chr4g0067461, NoduleIII_MtrunA17Chr4g0023721, NoduleIII_MtrunA17Chr4g0031131, NoduleIII_MtrunA17Chr2g0327981, NoduleIII_MtrunA17Chr4g0061311, NoduleIII_MtrunA17Chr7g0218701, NoduleIII_MtrunA17Chr4g0043081